A KEGG organism pathway
Organism: Campylobacter fetus subsp. venerealis 97/608 (Prokaryotes > Bacteria > Campylobacterota > Campylobacter)
Genes are placed on KEGG's reference pathway by orthology. The organism may not use every step.

Genes
* rpoB (CFV97608_1456): DNA-directed RNA polymerase, beta subunit [K03043; EC 2.7.7.6]
* rpoC (CFV97608_1455): DNA-directed RNA polymerase, beta' subunit [K03046; EC 2.7.7.6]
* rpoA (CFV97608_0059): DNA-directed RNA polymerase, alpha subunit [K03040; EC 2.7.7.6]
* rpoZ (CFV97608_1265): DNA-directed RNA polymerase, omega subunit [K03060; EC 2.7.7.6]

Name of this pathway: RNA polymerase - Campylobacter fetus subsp. venerealis 97/608
KEGG pathway cfx03020
Class: Genetic Information Processing > Transcription
